Pentose and glucuronate interconversions in Clostridioides difficile CD196
Subsystem of Clostridium_difficile_CD196_SEED_model (yw595/SEED), a genome-scale metabolic model of Clostridioides difficile CD196. It holds 9 reactions and 11 genes.
The model file names no subsystems; reactions are grouped by the subsystem or pathway that their identifiers have in BiGG, VMH, KEGG or MetaCyc, so a group may be only a fragment of its pathway.

1. D-Xylose ketol-isomerase (rxn01044), EC 5.3.1.5
   Xylose ⇌ D-Lyxulose  (cytosol)
   Genes: peg.2977

2. ATP:D-xylulose 5-phosphotransferase (rxn01199), EC 2.7.1.17
   ATP + D-Lyxulose ⇌ ADP + D-Xylulose5-phosphate  (cytosol)
   Genes: peg.2978

3. L-ribulose-5-phosphate 4-epimerase (rxn04082), EC 5.1.3.4
   L-ribulose-5-phosphate ⇌ D-Xylulose5-phosphate  (cytosol)
   Genes: peg.2237

4. UTP:alpha-D-glucose-1-phosphate uridylyltransferase (rxn00213), EC 2.7.7.9
   UTP + Glucose-1-phosphate ⇌ PPi + UDP-glucose  (cytosol)
   Genes: (peg.3445) or (peg.2677)

5. UDPglucose:NAD+ oxidoreductase (rxn00211), EC 1.1.1.22
   H2O + 2 NAD + UDP-glucose ⇌ 2 NADH + 3 H+ + UDPglucuronate  (cytosol)
   Genes: peg.2732

6. D-Altronate hydro-lyase (rxn01122), EC 4.2.1.7
   D-Altronate → H2O + 2-keto-3-deoxygluconate  (cytosol)
   Genes: (peg.2845 and peg.2846) or (peg.2916 and peg.2917)

7. Lyxose isomerase (rxn01394), EC 5.3.1.-
   L-Lyxulose ⇌ L-Lyxose  (cytosol)
   Genes: AUTOCOMPLETION

8. ATP:L-xylulose 5-phosphotransferase (rxn01389), EC 2.7.1.53
   ATP + L-Lyxulose ⇌ ADP + L-Xylulose 5-phosphate  (cytosol)
   Genes: AUTOCOMPLETION

9. L-ribulose-5-phosphate 3-epimerase (rxn02321), EC 5.1.3.22
   L-ribulose-5-phosphate ⇌ L-Xylulose 5-phosphate  (cytosol)
   Genes: AUTOCOMPLETION

Genes: peg.2978, peg.2977, peg.3445, peg.2677, peg.2845, peg.2846, peg.2916, peg.2917, peg.2237, peg.2732, AUTOCOMPLETION